A KEGG organism pathway
Organism: Alteromonas mediterranea DE1 (Prokaryotes > Bacteria > other Gammaproteobacteria > Alteromonas)
Projected from a reference pathway through KEGG orthologs, so not all of it need apply to this organism.

[Reactions]
1,3,4,6-Tetrachloro-1,4-cyclohexadiene => 2,4,5-Trichloro-2,5-cyclohexadiene-1-ol. 1,3,4,6-Tetrachloro-1,4-cyclohexadiene + H2O <=> 2,4,5-Trichloro-2,5-cyclohexadiene-1-ol + Hydrochloric acid (R05369, EC 3.8.1.5). Catalysed by haloalkane dehalogenase: amad1_09175.
2,4,5-Trichloro-2,5-cyclohexadiene-1-ol => 2,5-Dichloro-2,5-cyclohexadiene-1,4-diol. 2,4,5-Trichloro-2,5-cyclohexadiene-1-ol + H2O <=> 2,5-Dichloro-2,5-cyclohexadiene-1,4-diol + Hydrochloric acid (R05370, EC 3.8.1.5). Catalysed by haloalkane dehalogenase: amad1_09175.
Chloroacetic acid => Glycolate. Chloroacetic acid + H2O <=> Glycolate + Hydrochloric acid (R05287, EC 3.8.1.2). Catalysed by 2-haloacid dehalogenase: amad1_01870, amad1_09045.
beta-1,2,3,4,5,6-Hexachlorocyclohexane => beta-2,3,4,5,6-Pentachlorocyclohexanol. beta-1,2,3,4,5,6-Hexachlorocyclohexane + H2O <=> beta-2,3,4,5,6-Pentachlorocyclohexanol + Hydrochloric acid (R07669, EC 3.8.1.5). Catalysed by haloalkane dehalogenase: amad1_09175.
beta-2,3,4,5,6-Pentachlorocyclohexanol => beta-2,3,5,6-Tetrachloro-1,4-cyclohexanediol. beta-2,3,4,5,6-Pentachlorocyclohexanol + H2O <=> beta-2,3,5,6-Tetrachloro-1,4-cyclohexanediol + Hydrochloric acid (R07670, EC 3.8.1.5). Catalysed by haloalkane dehalogenase: amad1_09175.

The pathway described above: Chlorocyclohexane and chlorobenzene degradation - Alteromonas mediterranea DE1
KEGG pathway amaa00361
Class: Metabolism > Xenobiotics biodegradation and metabolism
